Exchange/demand reaction in Helicobacter pylori B8
Subsystem of AGORA2 Helicobacter pylori B8, a genome-scale metabolic model of Helicobacter pylori B8, version 2.01. It holds 127 reactions and 107 genes.
Reactions are grouped by the subsystem they have in other AGORA2 strains.

1. Demand for ATP, Cytosolic (DM_atp_c_)
   ATP + H2O → ADP + H+ + phosphate  (cytoplasm)

2. DNA replication (dreplication)
   → DNA replication  (cytoplasm)
   Genes: unknown gene and (WP_001153707.1 or HPB8_RS04275) and unknown genes and HPB8_RS03260 and unknown gene and (WP_001182009.1 or HPB8_RS03265) and HPB8_RS00365 and unknown gene and HPB8_RS03860 and HPB8_RS02070 and (HPB8_RS07635 or WP_000601628.1) and unknown genes and (WP_000655395.1 or HPB8_RS02340 or HPB8_RS06875 or WP_000681401.1 or HPB8_RS02560 or WP_001066144.1) and HPB8_RS04355 and unknown gene and (WP_000482405.1 or HPB8_RS01120) and HPB8_RS00010

3. Protein biosynthesis (pbiosynthesis)
   → Protein biosynthesis  (cytoplasm)
   Genes: HPB8_RS01395 and HPB8_RS05895 and HPB8_RS02225 and HPB8_RS01080 and HPB8_RS06840 and HPB8_RS03870 and HPB8_RS00755 and HPB8_RS00790 and HPB8_RS01625 and HPB8_RS02150 and HPB8_RS00890 and HPB8_RS07990 and HPB8_RS02710 and HPB8_RS01390 and HPB8_RS00825 and HPB8_RS00780 and HPB8_RS00800 and HPB8_RS07040 and HPB8_RS05235 and HPB8_RS00770 and HPB8_RS00870 and HPB8_RS03605 and HPB8_RS05465 and HPB8_RS00570 and HPB8_RS00820 and HPB8_RS03475 and HPB8_RS02145 and HPB8_RS01125 and (WP_001223456.1 or HPB8_RS01685) and HPB8_RS00830 and HPB8_RS05985 and HPB8_RS00835 and HPB8_RS06555 and HPB8_RS00805 and HPB8_RS00865 and HPB8_RS00765 and unknown gene and HPB8_RS00775 and HPB8_RS01635 and HPB8_RS00785 and HPB8_RS07080 and HPB8_RS00840 and HPB8_RS04080 and HPB8_RS01140 and unknown gene and HPB8_RS03555 and unknown gene and HPB8_RS00750 and HPB8_RS02780 and HPB8_RS01115 and HPB8_RS00880 and HPB8_RS01410 and HPB8_RS03215 and HPB8_RS06835 and HPB8_RS00260 and HPB8_RS06470 and HPB8_RS01405 and HPB8_RS00845 and HPB8_RS05990 and HPB8_RS06850 and HPB8_RS00815 and HPB8_RS00810 and HPB8_RS01435 and HPB8_RS00795 and HPB8_RS04930 and HPB8_RS02725 and HPB8_RS04650 and HPB8_RS07955 and HPB8_RS00760 and HPB8_RS00435 and HPB8_RS00875 and (WP_000126884.1 or HPB8_RS04405) and HPB8_RS03160 and HPB8_RS07045 and HPB8_RS01360 and HPB8_RS01385 and HPB8_RS01655

4. RNA transcription (rtranscription)
   → RNA transcription  (cytoplasm)
   Genes: unknown gene and HPB8_RS01400 and unknown gene and (WP_001112460.1 or HPB8_RS00430) and unknown gene and HPB8_RS00085 and unknown gene and HPB8_RS01650 and (WP_000725925.1 or HPB8_RS07020) and HPB8_RS03985 and HPB8_RS00885 and HPB8_RS01400 and (WP_001861782.1 or HPB8_RS04100)

Boundary reactions, cytoplasm, leaves the system: 4-Hydroxy-benzyl alcohol; 5-deoxyribose; 5-Methylthio-D-ribose; S-Adenosyl-4-methylthio-2-oxobutanoate; Sodium; Biotin; 5-Deoxyadenosine; L-homocysteine; KDO(2)-lipid IV(A) with laurate.

Boundary reactions, cytoplasm, both ways: 4,5-dihydroxy-2,3-pentanedione; Produced biomass; Sulfur.

Boundary reactions, extracellular, both ways: 7-Aminoclonazepam; chenodeoxycholate; Acetate; Acetoacetate; Adenine; Adenosylcobalamin; 2-Oxoglutarate; L-alanine; L-alanyl-L-aspartate; L-alanyl-L-glutamine; L-alanyl-L-glutamate; L-alanylglycine; L-alanyl-L-histidine; L-alanyl-L-leucine; L-alanyl-L-threonine; 7-Amino Nitrozepam; L-arginine; L-asparagine; L-aspartate; Biotin; Butyrate; benzoate; Benzamide; calcium(2+); Cadmium; L-cysteinylglycine; Chloramphenicol; Cholate; Chloride; Carbon dioxide; Co2+; Cu2+; L-cysteine; Clonazepam; deoxycholic acid; glycochenodeoxycholate; Fe2+; Fe3+; Folate; Fumarate; D-Galactose; glycocholate; D-glucose; D-gluconate; L-glutamine; L-glutamate; Glycine; Glycyl-L-asparagine; Glycyl-L-aspartate; glycine betaine; Glycerol; Gly-Cys; Glycyl-L-glutamine; Glycyl-L-glutamate; Glycylleucine; Glycyl-L-methionine; Glycylphenylalanine; Glycylproline; Glycyl-L-tyrosine; proton; Water; Hydrogen sulfide; Hg2+; L-histidine; Hypoxanthine; L-isoleucine; potassium; L-lactate; L-leucine; L-malate; D-Methionine; L-methionine; L-methionyl-L-alanine; L-methionine-R-sulfoxide; L-Methionine Sulfoxide; magnesium; Mn2+; Menaquinone 8; Sodium; Nicotinamide; Nitrosochloramphenicol; Ammonium; nickel; Nitrite; Nitrazepam, Benzalin, Neozepam; O2; Lead; L-phenylalanine; Protoheme; hydrogenphosphate; Pimelate; (R)-Pantothenate; Diphosphate; L-proline; Putrescine; Pyridoxine; Pyruvate; Riboflavin; L-serine; sulfate; Spermidine; Succinate; Taurine; taurocholate; taurochenodeoxycholate; Taurodeoxycholic acid; Thiamin; Thymidine; Urea; L-valine; Zinc.